Vitamin B6 metabolism in Gardnerella vaginalis
Subsystem of 2702.167 (emmamglass/bacterialvaginosis_interactions), a genome-scale metabolic model of Gardnerella vaginalis. It holds 4 reactions and 2 genes.
The model file names no subsystems; reactions are grouped by the subsystem or pathway that their identifiers have in BiGG, VMH, KEGG or MetaCyc, so a group may be only a fragment of its pathway.
Gene identifiers with a prefix, such as gvg:HMPREF0421_20336, appear to be sequence matches in KEGG and can belong to other species.

- NADP + Pyridoxol <-> NADPH + Pyridoxal + H+ in the cytosol. PYRIDOXINE-4-DEHYDROGENASE-RXN (EC 1.1.1.65), encoded by gvg:HMPREF0421_20336.
- ATP + Pyridoxal <-> Pyridoxal phosphate + ADP + H+ in the cytosol. ATP:pyridoxal 5'-phosphotransferase (EC 2.7.1.35), no gene assigned.
- 4-(Phosphonooxy)-threonine + H2O -> 4-Hydroxy-L-threonine + Phosphate in the cytosol. O-Phospho-4-hydroxy-L-threonine phospho-lyase (adding water) (EC 4.2.3.1), encoded by gvh:HMPREF9231_0704.
- L-Glutamine + Glyceraldehyde3-phosphate + D-Ribulose5-phosphate -> 3 H2O + Phosphate + Pyridoxal phosphate + L-Glutamate + H+ in the cytosol. Pyridoxal 5-Phosphate Synthase, no gene assigned.

Genes: gvg:HMPREF0421_20336, gvh:HMPREF9231_0704